Tryptophan metabolism in Acinetobacter baumannii TYTH 1
Subsystem of AGORA2 Acinetobacter baumannii TYTH 1, a genome-scale metabolic model of Acinetobacter baumannii TYTH 1, version 2.01. It holds 11 reactions and 21 genes.

1. Acetyl Coenzyme A C-Acetyltransferase (ACACT1r), EC 2.3.1.9
   2 Acetyl-CoA <-> Acetoacetyl-CoA + CoA  (cytosol)
   Genes: (M3Q_RS10725 or M3Q_RS16890 or M3Q_RS02860 or M3Q_RS16845 or M3Q_RS12650) or (M3Q_RS16845 or M3Q_RS11880 or M3Q_RS12650 or M3Q_RS11685 or M3Q_RS08875 or M3Q_RS10725 or M3Q_RS02860 or M3Q_RS16890)

2. anthranilate synthase (ANS), EC 4.1.3.27
   chorismate + L-glutamine -> anthranilate + L-glutamate + H+ + Pyruvate  (cytosol)
   Genes: 1100841.3.2852_2.peg or 1100841.3.549_1.peg

3. anthranilate phosphoribosyltransferase (ANPRT), EC 2.4.2.18
   anthranilate + 5-Phospho-alpha-D-ribose 1-diphosphate -> Diphosphate + N-(5-Phospho-D-ribosyl)anthranilate  (cytosol)
   Genes: 1100841.3.2855_5.peg

4. phosphoribosylanthranilate isomerase (PRAI), EC 5.3.1.24
   N-(5-Phospho-D-ribosyl)anthranilate <-> 1-(2-Carboxyphenylamino)-1-deoxy-D-ribulose 5-phosphate  (cytosol)
   Genes: 1100841.3.3404_6.peg

5. indole-3-glycerol-phosphate synthase (IGPS), EC 4.1.1.48
   1-(2-Carboxyphenylamino)-1-deoxy-D-ribulose 5-phosphate + H+ -> C-(3-Indolyl)-glycerol 3-phosphate + CO2 + H2O  (cytosol)
   Genes: 1100841.3.2856_9.peg

6. tryptophan synthase (indoleglycerol phosphate) (TRPS1), EC 4.2.1.20
   C-(3-Indolyl)-glycerol 3-phosphate + L-serine -> Glyceraldehyde 3-phosphate + H2O + L-tryptophan  (cytosol)
   Genes: 1100841.3.3397_10.peg or 1100841.3.3403_11.peg

7. (1S,2R)-1-C-(indol-3-yl)glycerol 3-phosphate (TRPS3r), EC 4.2.1.20
   C-(3-Indolyl)-glycerol 3-phosphate <-> Glyceraldehyde 3-phosphate + Indole  (cytosol)
   Genes: M3Q_RS16995 and M3Q_RS16970

8. tryptophan synthase (indole) (TRPS2), EC 4.2.1.122, 4.2.1.20
   Indole + L-serine -> H2O + L-tryptophan  (cytosol)
   Genes: M3Q_RS16995 and M3Q_RS16970

9. anthranilate synthase 2 (ANS2), EC 4.1.3.27
   chorismate + Ammonium -> anthranilate + H2O + H+ + Pyruvate  (cytosol)
   Genes: M3Q_RS02705 and M3Q_RS14260

10. N-Formyl-L-Kynurenine Amidohydrolase (FKYNH), EC 3.5.1.9
   N-formyl-L-kynurenine + H2O -> L-kynurenine + Formate + H+  (cytosol)
   Genes: M3Q_RS12240

11. 3-Hydroxy-L-Kynurenine Hydrolase (HKYNH), EC 3.7.1.3
   H2O + 3-hydroxy-L-kynurenine -> 3-hydroxyanthranilate + L-alanine  (cytosol)
   Genes: M3Q_RS12250